Glutamate metabolism in Burkholderia gladioli
Subsystem of Burkholderia.gladioli_9_model (LanCong07/maize), a genome-scale metabolic model of Burkholderia gladioli. It holds 3 reactions and 1 gene.
The model file names no subsystems; reactions are grouped by the subsystem or pathway that their identifiers have in BiGG, VMH, KEGG or MetaCyc, so a group may be only a fragment of its pathway.

1. Glutamine synthetase (GLNS), EC 6.3.1.2
   ATP + L-Glutamate + Ammonium => ADP + L-Glutamine + H+ + Phosphate  (cytosol)

2. Glutamate synthase  NADH2 (GLUSx), EC 1.4.1.14
   2-Oxoglutarate + L-Glutamine + H+ + NADH => 2 L-Glutamate + NAD+  (cytosol)
   Genes: bin1_fa_17

3. Glutamate synthase (NADPH) (GLUSy), EC 1.4.1.13
   2-Oxoglutarate + L-Glutamine + H+ + NADPH => 2 L-Glutamate + NADP+  (cytosol)
   Genes: bin1_fa_17